Pathway: Biosynthesis of amino acids - Gimesia benthica
KEGG pathway gim01230
Organism: Gimesia benthica (Prokaryotes > Bacteria > Planctomycetota > Gimesia)
Derived from the reference map by orthology, which does not show that the pathway is active here.
Class: Pathway map

[Valine/isoleucine biosynthesis, pyruvate => valine / 2-oxobutanoate => isoleucine (module M00019, complete in this genome)]
1. Pyruvate => (S)-2-Acetolactate. (S)-2-Acetolactate + CO2 <=> 2 Pyruvate (R00226, EC 2.2.1.6). Catalysed by acetolactate synthase I/II/III large subunit: ilvB (F1728_16055); acetolactate synthase I/III small subunit: ilvN (F1728_30510).
2. (S)-2-Acetolactate <=> 3-Hydroxy-3-methyl-2-oxobutanoic acid (R05071, EC 1.1.1.86). Catalysed by ketol-acid reductoisomerase: ilvC (F1728_30505).
3. 3-Hydroxy-3-methyl-2-oxobutanoic acid => (R)-2,3-Dihydroxy-3-methylbutanoate. (R)-2,3-Dihydroxy-3-methylbutanoate + NADP+ <=> 3-Hydroxy-3-methyl-2-oxobutanoic acid + NADPH + H+ (R04440, EC 1.1.1.86). Catalysed by ketol-acid reductoisomerase: ilvC.
- Alternative to steps 2-3: (S)-2-Acetolactate => (R)-2,3-Dihydroxy-3-methylbutanoate. (R)-2,3-Dihydroxy-3-methylbutanoate + NADP+ <=> (S)-2-Acetolactate + NADPH + H+ (R04439, EC 1.1.1.86). Catalysed by ketol-acid reductoisomerase: ilvC.
4. (R)-2,3-Dihydroxy-3-methylbutanoate => 3-Methyl-2-oxobutanoic acid. (R)-2,3-Dihydroxy-3-methylbutanoate <=> 3-Methyl-2-oxobutanoic acid + H2O (R04441, EC 4.2.1.9). Catalysed by dihydroxy-acid dehydratase: ilvD (F1728_16940), F1728_28590.
5. 3-Methyl-2-oxobutanoic acid <=> L-Valine. L-Valine + 2-Oxoglutarate <=> 3-Methyl-2-oxobutanoic acid + L-Glutamate (R01214, EC 2.6.1.42). Catalysed by branched-chain amino acid aminotransferase: ilvE (F1728_12785), F1728_25840, F1728_30780.
6. New starting compound: 2-Oxobutanoate => (S)-2-Aceto-2-hydroxybutanoate. Pyruvate + 2-Oxobutanoate <=> (S)-2-Aceto-2-hydroxybutanoate + CO2 (R08648, EC 2.2.1.6). Catalysed by acetolactate synthase I/II/III large subunit: ilvB; acetolactate synthase I/III small subunit: ilvN.
7. (S)-2-Aceto-2-hydroxybutanoate <=> (R)-3-Hydroxy-3-methyl-2-oxopentanoate (R05069, EC 1.1.1.86). Catalysed by ketol-acid reductoisomerase: ilvC.
8. (R)-3-Hydroxy-3-methyl-2-oxopentanoate => (R)-2,3-Dihydroxy-3-methylpentanoate. (R)-2,3-Dihydroxy-3-methylpentanoate + NADP+ <=> (R)-3-Hydroxy-3-methyl-2-oxopentanoate + NADPH + H+ (R05068, EC 1.1.1.86). Catalysed by ketol-acid reductoisomerase: ilvC.
9. (R)-2,3-Dihydroxy-3-methylpentanoate => (S)-3-Methyl-2-oxopentanoic acid. (R)-2,3-Dihydroxy-3-methylpentanoate <=> (S)-3-Methyl-2-oxopentanoic acid + H2O (R05070, EC 4.2.1.9). Catalysed by dihydroxy-acid dehydratase: ilvD, F1728_28590.
10. (S)-3-Methyl-2-oxopentanoic acid <=> L-Isoleucine. L-Isoleucine + 2-Oxoglutarate <=> (S)-3-Methyl-2-oxopentanoic acid + L-Glutamate (R02199, EC 2.6.1.42). Catalysed by branched-chain amino acid aminotransferase: ilvE, F1728_25840, F1728_30780.

[Lysine biosynthesis, DAP aminotransferase pathway, aspartate => lysine (module M00527, complete in this genome)]
1. L-Aspartate => 4-Phospho-L-aspartate. ATP + L-Aspartate <=> ADP + 4-Phospho-L-aspartate (R00480, EC 2.7.2.4). Catalysed by aspartate kinase: F1728_02250, F1728_05975.
2. 4-Phospho-L-aspartate => L-Aspartate 4-semialdehyde. L-Aspartate 4-semialdehyde + Orthophosphate + NADP+ <=> 4-Phospho-L-aspartate + NADPH + H+ (R02291, EC 1.2.1.11). Catalysed by aspartate-semialdehyde dehydrogenase: F1728_03085.
3. L-Aspartate 4-semialdehyde => (2S,4S)-4-Hydroxy-2,3,4,5-tetrahydrodipicolinate. L-Aspartate 4-semialdehyde + Pyruvate <=> (2S,4S)-4-Hydroxy-2,3,4,5-tetrahydrodipicolinate + H2O (R10147, EC 4.3.3.7). Catalysed by 4-hydroxy-tetrahydrodipicolinate synthase: F1728_07230, F1728_08715, F1728_08985, F1728_30795.
4. (2S,4S)-4-Hydroxy-2,3,4,5-tetrahydrodipicolinate => 2,3,4,5-Tetrahydrodipicolinate. 2,3,4,5-Tetrahydrodipicolinate + NAD+ + H2O <=> (2S,4S)-4-Hydroxy-2,3,4,5-tetrahydrodipicolinate + NADH + H+ (R04198, EC 1.17.1.8). Catalysed by 4-hydroxy-tetrahydrodipicolinate reductase: F1728_11680. Alternatively: 2,3,4,5-Tetrahydrodipicolinate + NADP+ + H2O <=> (2S,4S)-4-Hydroxy-2,3,4,5-tetrahydrodipicolinate + NADPH + H+ (R04199, EC 1.17.1.8). Catalysed by 4-hydroxy-tetrahydrodipicolinate reductase: F1728_11680.
5. 2,3,4,5-Tetrahydrodipicolinate => LL-2,6-Diaminoheptanedioate. LL-2,6-Diaminoheptanedioate + 2-Oxoglutarate <=> 2,3,4,5-Tetrahydrodipicolinate + L-Glutamate + H2O (R07613, EC 2.6.1.83). Catalysed by LL-diaminopimelate aminotransferase: F1728_14065.
6. LL-2,6-Diaminoheptanedioate <=> meso-2,6-Diaminoheptanedioate (R02735, EC 5.1.1.7). Catalysed by diaminopimelate epimerase: F1728_16330.
7. meso-2,6-Diaminoheptanedioate => L-Lysine. meso-2,6-Diaminoheptanedioate <=> L-Lysine + CO2 (R00451, EC 4.1.1.20). Catalysed by diaminopimelate decarboxylase: lysA (F1728_03090).

[Shikimate pathway, phosphoenolpyruvate + erythrose-4P => chorismate (module M00022, complete in this genome)]
1. Phosphoenolpyruvate + D-Erythrose 4-phosphate => 2-Dehydro-3-deoxy-D-arabino-heptonate 7-phosphate. Phosphoenolpyruvate + D-Erythrose 4-phosphate + H2O <=> 2-Dehydro-3-deoxy-D-arabino-heptonate 7-phosphate + Orthophosphate (R01826, EC 2.5.1.54). Catalysed by 3-deoxy-7-phosphoheptulonate synthase: F1728_13625; 3-deoxy-7-phosphoheptulonate synthase: aroF (F1728_26690).
2. 2-Dehydro-3-deoxy-D-arabino-heptonate 7-phosphate => 3-Dehydroquinate. 2-Dehydro-3-deoxy-D-arabino-heptonate 7-phosphate <=> 3-Dehydroquinate + Orthophosphate (R03083, EC 4.2.3.4). Catalysed by 3-dehydroquinate synthase: F1728_21070.
3. 3-Dehydroquinate => 3-Dehydroshikimate. 3-Dehydroquinate <=> 3-Dehydroshikimate + H2O (R03084, EC 4.2.1.10). Catalysed by 3-dehydroquinate dehydratase / shikimate dehydrogenase: aroE (F1728_09460).
4. 3-Dehydroshikimate => Shikimate. Shikimate + NADP+ <=> 3-Dehydroshikimate + NADPH + H+ (R02413, EC 1.1.1.25). Catalysed by 3-dehydroquinate dehydratase / shikimate dehydrogenase: aroE.
5. Shikimate => Shikimate 3-phosphate. ATP + Shikimate <=> ADP + Shikimate 3-phosphate (R02412, EC 2.7.1.71). Catalysed by shikimate kinase: F1728_09455, F1728_13620.
6. Shikimate 3-phosphate => 5-O-(1-Carboxyvinyl)-3-phosphoshikimate. Phosphoenolpyruvate + Shikimate 3-phosphate <=> Orthophosphate + 5-O-(1-Carboxyvinyl)-3-phosphoshikimate (R03460, EC 2.5.1.19). Catalysed by 3-phosphoshikimate 1-carboxyvinyltransferase: aroA (F1728_23340).
7. 5-O-(1-Carboxyvinyl)-3-phosphoshikimate => Chorismate. 5-O-(1-Carboxyvinyl)-3-phosphoshikimate <=> Chorismate + Orthophosphate (R01714, EC 4.2.3.5). Catalysed by chorismate synthase: aroC (F1728_20330).

[Tryptophan biosynthesis, chorismate => tryptophan (module M00023, complete in this genome)]
1. Chorismate => Anthranilate. Chorismate + Ammonia <=> Anthranilate + Pyruvate + H2O (R00985, EC 4.1.3.27). Catalysed by anthranilate synthase component I: trpE (F1728_21585); anthranilate synthase component II: F1728_14710. Alternatively: Chorismate + L-Glutamine <=> Anthranilate + Pyruvate + L-Glutamate (R00986, EC 4.1.3.27). Catalysed by anthranilate synthase component I: trpE; anthranilate synthase component II: F1728_14710.
2. Anthranilate => N-(5-Phospho-D-ribosyl)anthranilate. N-(5-Phospho-D-ribosyl)anthranilate + Diphosphate <=> Anthranilate + 5-Phospho-alpha-D-ribose 1-diphosphate (R01073, EC 2.4.2.18). Catalysed by anthranilate phosphoribosyltransferase: trpD (F1728_26290).
3. N-(5-Phospho-D-ribosyl)anthranilate <=> 1-(2-Carboxyphenylamino)-1-deoxy-D-ribulose 5-phosphate (R03509, EC 5.3.1.24). Catalysed by phosphoribosylanthranilate isomerase: F1728_29010.
4. 1-(2-Carboxyphenylamino)-1-deoxy-D-ribulose 5-phosphate => Indoleglycerol phosphate. 1-(2-Carboxyphenylamino)-1-deoxy-D-ribulose 5-phosphate <=> Indoleglycerol phosphate + CO2 + H2O (R03508, EC 4.1.1.48). Catalysed by indole-3-glycerol phosphate synthase: trpC (F1728_15980).
5. Indoleglycerol phosphate => L-Tryptophan. L-Serine + Indoleglycerol phosphate <=> L-Tryptophan + D-Glyceraldehyde 3-phosphate + H2O (R02722, EC 4.2.1.20). Catalysed by tryptophan synthase alpha chain: F1728_11060; tryptophan synthase beta chain: trpB (F1728_11055).

[Ornithine biosynthesis, glutamate => ornithine (module M00028, complete in this genome)]
1. L-Glutamate => N-Acetyl-L-glutamate. Acetyl-CoA + L-Glutamate <=> CoA + N-Acetyl-L-glutamate (R00259, EC 2.3.1.1). Catalysed by amino-acid N-acetyltransferase: F1728_21100; glutamate N-acetyltransferase / amino-acid N-acetyltransferase: argJ (F1728_08190).
2. N-Acetyl-L-glutamate => N-Acetyl-L-glutamate 5-phosphate. ATP + N-Acetyl-L-glutamate <=> ADP + N-Acetyl-L-glutamate 5-phosphate (R02649, EC 2.7.2.8). Catalysed by acetylglutamate kinase: argB (F1728_26790).
3. N-Acetyl-L-glutamate 5-phosphate => N-Acetyl-L-glutamate 5-semialdehyde. N-Acetyl-L-glutamate 5-semialdehyde + Orthophosphate + NADP+ <=> N-Acetyl-L-glutamate 5-phosphate + NADPH + H+ (R03443, EC 1.2.1.38). Catalysed by N-acetyl-gamma-glutamyl-phosphate reductase: F1728_08195.
4. N-Acetyl-L-glutamate 5-semialdehyde => N-Acetylornithine. N-Acetylornithine + 2-Oxoglutarate <=> N-Acetyl-L-glutamate 5-semialdehyde + L-Glutamate (R02283, EC 2.6.1.11). Catalysed by acetylornithine/N-succinyldiaminopimelate aminotransferase: F1728_22825.
5. N-Acetylornithine => L-Ornithine. N-Acetylornithine + H2O <=> Acetate + L-Ornithine (R00669, EC 3.5.1.16). Catalysed by acetylornithine deacetylase: F1728_01750. Alternatively: N-Acetylornithine + L-Glutamate <=> L-Ornithine + N-Acetyl-L-glutamate (R02282, EC 2.3.1.35). Catalysed by glutamate N-acetyltransferase / amino-acid N-acetyltransferase: argJ.

[Glycolysis, core module involving three-carbon compounds (module M00002, complete in this genome)]
1. Glycerone phosphate <=> D-Glyceraldehyde 3-phosphate. D-Glyceraldehyde 3-phosphate <=> Glycerone phosphate (R01015, EC 5.3.1.1). Catalysed by triosephosphate isomerase (TIM): F1728_03920.
2. D-Glyceraldehyde 3-phosphate <=> 3-Phospho-D-glyceroyl phosphate. D-Glyceraldehyde 3-phosphate + Orthophosphate + NAD+ <=> 3-Phospho-D-glyceroyl phosphate + NADH + H+ (R01061, EC 1.2.1.12). Catalysed by glyceraldehyde 3-phosphate dehydrogenase (phosphorylating): gap (F1728_01885).
3. 3-Phospho-D-glyceroyl phosphate <=> 3-Phospho-D-glycerate. ATP + 3-Phospho-D-glycerate <=> ADP + 3-Phospho-D-glyceroyl phosphate (R01512, EC 2.7.2.3). Catalysed by phosphoglycerate kinase: F1728_11695.
4. 3-Phospho-D-glycerate <=> 2-Phospho-D-glycerate. 2-Phospho-D-glycerate <=> 3-Phospho-D-glycerate (R01518, EC 5.4.2.12). Catalysed by 2,3-bisphosphoglycerate-independent phosphoglycerate mutase: F1728_14415, F1728_20670.
5. 2-Phospho-D-glycerate <=> Phosphoenolpyruvate. 2-Phospho-D-glycerate <=> Phosphoenolpyruvate + H2O (R00658, EC 4.2.1.11). Catalysed by enolase 1/2/3: F1728_14755, F1728_29145.
6. Phosphoenolpyruvate => Pyruvate. ATP + Pyruvate <=> ADP + Phosphoenolpyruvate (R00200, EC 2.7.1.40). Catalysed by pyruvate kinase: pyk (F1728_14655).

[Pentose phosphate pathway, non-oxidative phase, fructose-6P => ribose-5P (module M00007, complete in this genome)]
1. D-Fructose 6-phosphate + D-Glyceraldehyde 3-phosphate <=> D-Erythrose 4-phosphate + D-Xylulose 5-phosphate (R01067, EC 2.2.1.1). Catalysed by transketolase: F1728_17655, F1728_17660.
2. D-Erythrose 4-phosphate + D-Fructose 6-phosphate <=> Sedoheptulose 7-phosphate + D-Glyceraldehyde 3-phosphate. Sedoheptulose 7-phosphate + D-Glyceraldehyde 3-phosphate <=> D-Erythrose 4-phosphate + D-Fructose 6-phosphate (R08575, EC 2.2.1.2). Catalysed by transaldolase: tal (F1728_20040).
3. Sedoheptulose 7-phosphate + D-Glyceraldehyde 3-phosphate <=> D-Ribose 5-phosphate + D-Xylulose 5-phosphate (R01641, EC 2.2.1.1). Catalysed by transketolase: F1728_17655, F1728_17660.
4. D-Xylulose 5-phosphate <=> D-Ribulose 5-phosphate. D-Ribulose 5-phosphate <=> D-Xylulose 5-phosphate (R01529, EC 5.1.3.1). Catalysed by ribulose-phosphate 3-epimerase: rpe (F1728_01890).
5. D-Ribulose 5-phosphate <=> D-Ribose 5-phosphate. D-Ribose 5-phosphate <=> D-Ribulose 5-phosphate (R01056, EC 5.3.1.6). Catalysed by ribose 5-phosphate isomerase B: rpiB (F1728_08745), rpiB (F1728_10605).

[Citrate cycle, first carbon oxidation, oxaloacetate => 2-oxoglutarate (module M00010, complete in this genome)]
1. Oxaloacetate + Acetyl-CoA => Citrate. Citrate + CoA <=> Acetyl-CoA + H2O + Oxaloacetate (R00351, EC 2.3.3.1). Catalysed by citrate synthase: F1728_17315, F1728_21405.
2. Citrate => Isocitrate. Citrate <=> cis-Aconitate + H2O (R01325, EC 4.2.1.3). Catalysed by aconitate hydratase: acnA (F1728_08670), F1728_23930. Then: Isocitrate <=> cis-Aconitate + H2O (R01900, EC 4.2.1.3). Catalysed by aconitate hydratase: acnA, F1728_23930. Alternatively: Citrate <=> Isocitrate (R01324, EC 4.2.1.3). Catalysed by aconitate hydratase: acnA, F1728_23930.
3. Isocitrate => 2-Oxoglutarate. Isocitrate + NAD+ <=> 2-Oxoglutarate + CO2 + NADH + H+ (R00709, EC 1.1.1.41). Catalysed by isocitrate dehydrogenase (NAD+): F1728_14240.

[Proline biosynthesis, glutamate => proline (module M00015, complete in this genome)]
1. L-Glutamate => L-Glutamyl 5-phosphate. ATP + L-Glutamate <=> ADP + L-Glutamyl 5-phosphate (R00239, EC 2.7.2.11). Catalysed by glutamate 5-kinase: proB (F1728_17450).
2. L-Glutamyl 5-phosphate => L-Glutamate 5-semialdehyde. L-Glutamate 5-semialdehyde + Orthophosphate + NADP+ <=> L-Glutamyl 5-phosphate + NADPH + H+ (R03313, EC 1.2.1.41). Catalysed by glutamate-5-semialdehyde dehydrogenase: F1728_08285.
3. L-Glutamate 5-semialdehyde => (S)-1-Pyrroline-5-carboxylate. L-Glutamate 5-semialdehyde <=> (S)-1-Pyrroline-5-carboxylate + H2O (R03314). Non-enzymatic.
4. (S)-1-Pyrroline-5-carboxylate => L-Proline. L-Proline + NADP+ <=> (S)-1-Pyrroline-5-carboxylate + NADPH + H+ (R01251, EC 1.5.1.2). Catalysed by pyrroline-5-carboxylate reductase: proC (F1728_11810).

[Arginine biosynthesis, ornithine => arginine (module M00844, complete in this genome)]
1. Carbamoyl phosphate + L-Ornithine => L-Citrulline. Carbamoyl phosphate + L-Ornithine <=> Orthophosphate + L-Citrulline (R01398, EC 2.1.3.3). Catalysed by ornithine carbamoyltransferase: argF (F1728_22830).
2. L-Citrulline + L-Aspartate => N-(L-Arginino)succinate. ATP + L-Citrulline + L-Aspartate <=> AMP + Diphosphate + N-(L-Arginino)succinate (R01954, EC 6.3.4.5). Catalysed by argininosuccinate synthase: F1728_12065.
3. N-(L-Arginino)succinate => L-Arginine + Fumarate. N-(L-Arginino)succinate <=> Fumarate + L-Arginine (R01086, EC 4.3.2.1). Catalysed by argininosuccinate lyase: argH (F1728_28280).

[Cysteine biosynthesis, serine => cysteine (module M00021, complete in this genome)]
1. L-Serine => O-Acetyl-L-serine. L-Serine + Acetyl-CoA <=> O-Acetyl-L-serine + CoA (R00586, EC 2.3.1.30). Catalysed by serine O-acetyltransferase: F1728_16760, F1728_29780.
2. O-Acetyl-L-serine + Hydrogen sulfide => L-Cysteine. O-Acetyl-L-serine + Hydrogen sulfide <=> L-Cysteine + Acetate (R00897, EC 2.5.1.47). Catalysed by cysteine synthase: cysK (F1728_15855).

[Histidine biosynthesis, PRPP => histidine (module M00026, partly present)]
1. 5-Phospho-alpha-D-ribose 1-diphosphate => 1-(5-Phospho-D-ribosyl)-ATP. 1-(5-Phospho-D-ribosyl)-ATP + Diphosphate <=> ATP + 5-Phospho-alpha-D-ribose 1-diphosphate (R01071, EC 2.4.2.17). Catalysed by ATP phosphoribosyltransferase: F1728_21735.
2. 1-(5-Phospho-D-ribosyl)-ATP => Phosphoribosyl-AMP. Reaction R04035. No gene is listed for this step.
3. Phosphoribosyl-AMP => 5-(5-Phospho-D-ribosylaminoformimino)-1-(5-phosphoribosyl)-imidazole-4-carboxamide. Phosphoribosyl-AMP + H2O <=> 5-(5-Phospho-D-ribosylaminoformimino)-1-(5-phosphoribosyl)-imidazole-4-carboxamide (R04037, EC 3.5.4.19). Catalysed by phosphoribosyl-AMP cyclohydrolase: hisI (F1728_14220).
4. 5-(5-Phospho-D-ribosylaminoformimino)-1-(5-phosphoribosyl)-imidazole-4-carboxamide <=> N-(5'-Phospho-D-1'-ribulosylformimino)-5-amino-1-(5''-phospho-D-ribosyl)-4-imidazolecarboxamide (R04640, EC 5.3.1.16). Catalysed by phosphoribosylformimino-5-aminoimidazole carboxamide ribotide isomerase: hisA (F1728_09440), F1728_10465.
5. N-(5'-Phospho-D-1'-ribulosylformimino)-5-amino-1-(5''-phospho-D-ribosyl)-4-imidazolecarboxamide => D-erythro-1-(Imidazol-4-yl)glycerol 3-phosphate. N-(5'-Phospho-D-1'-ribulosylformimino)-5-amino-1-(5''-phospho-D-ribosyl)-4-imidazolecarboxamide + L-Glutamine <=> D-erythro-1-(Imidazol-4-yl)glycerol 3-phosphate + 1-(5'-Phosphoribosyl)-5-amino-4-imidazolecarboxamide + L-Glutamate (R04558, EC 4.3.2.10). Catalysed by imidazole glycerol-phosphate synthase subunit HisF: hisF (F1728_12905); imidazole glycerol-phosphate synthase subunit HisH: hisH (F1728_09445).
6. D-erythro-1-(Imidazol-4-yl)glycerol 3-phosphate => 3-(Imidazol-4-yl)-2-oxopropyl phosphate. D-erythro-1-(Imidazol-4-yl)glycerol 3-phosphate <=> 3-(Imidazol-4-yl)-2-oxopropyl phosphate + H2O (R03457, EC 4.2.1.19). Catalysed by imidazoleglycerol-phosphate dehydratase: hisB (F1728_10975).
7. 3-(Imidazol-4-yl)-2-oxopropyl phosphate => L-Histidinol phosphate. L-Histidinol phosphate + 2-Oxoglutarate <=> 3-(Imidazol-4-yl)-2-oxopropyl phosphate + L-Glutamate (R03243, EC 2.6.1.9). Catalysed by histidinol-phosphate aminotransferase: hisC (F1728_10980).
8. L-Histidinol phosphate => L-Histidinol. L-Histidinol phosphate + H2O <=> L-Histidinol + Orthophosphate (R03013, EC 3.1.3.15). Catalysed by histidinol-phosphatase: hisN (F1728_02150).
9. L-Histidinol => L-Histidinal. L-Histidinol + NAD+ <=> L-Histidinal + NADH + H+ (R03012, EC 1.1.1.23). Catalysed by histidinol dehydrogenase: hisD (F1728_03145).
10. L-Histidinal => L-Histidine. L-Histidinal + H2O + NAD+ <=> L-Histidine + NADH + H+ (R01163, EC 1.1.1.23). Catalysed by histidinol dehydrogenase: hisD.

[Methionine biosynthesis, aspartate => homoserine => methionine (module M00017, partly present)]
1. L-Aspartate => 4-Phospho-L-aspartate. Reaction R00480 (F1728_02250, F1728_05975), as in step 1 of module M00527.
2. 4-Phospho-L-aspartate => L-Aspartate 4-semialdehyde. Reaction R02291 (F1728_03085), as in step 2 of module M00527.
3. L-Aspartate 4-semialdehyde => L-Homoserine. L-Homoserine + NAD+ <=> L-Aspartate 4-semialdehyde + NADH + H+ (R01773, EC 1.1.1.3). Catalysed by homoserine dehydrogenase: F1728_12160. Alternatively: L-Homoserine + NADP+ <=> L-Aspartate 4-semialdehyde + NADPH + H+ (R01775, EC 1.1.1.3). Catalysed by homoserine dehydrogenase: F1728_12160.
4. L-Homoserine => O-Succinyl-L-homoserine. Succinyl-CoA + L-Homoserine <=> CoA + O-Succinyl-L-homoserine (R01777, EC 2.3.1.46). Catalysed by homoserine O-acetyltransferase/O-succinyltransferase: F1728_21855.
5. O-Succinyl-L-homoserine => L-Cystathionine. Reaction R03260. No gene is listed for this step.
6. From the product of step 3: L-Homoserine => O-Phospho-L-homoserine. Reaction R01771. No gene is listed for this step.
7. O-Phospho-L-homoserine => L-Cystathionine. Reaction R13363. No gene is listed for this step.
8. L-Cystathionine => L-Homocysteine. Reaction R01286. No gene is listed for this step.
9. L-Homocysteine => L-Methionine. 5-Methyltetrahydrofolate + L-Homocysteine <=> Tetrahydrofolate + L-Methionine (R00946, EC 2.1.1.13). Catalysed by 5-methyltetrahydrofolate--homocysteine methyltransferase: metH (F1728_30225).

[Phenylalanine biosynthesis, chorismate => phenylpyruvate => phenylalanine (module M00024, partly present)]
1. Chorismate <=> Prephenate (R01715, EC 5.4.99.5). Catalysed by chorismate mutase: aroH (F1728_08955); chorismate mutase / prephenate dehydratase: pheA (F1728_03915).
2. Prephenate => Phenylpyruvate. Prephenate <=> Phenylpyruvate + H2O + CO2 (R01373, EC 4.2.1.51). Catalysed by chorismate mutase / prephenate dehydratase: pheA.
3. Phenylpyruvate => L-Phenylalanine. L-Phenylalanine + 2-Oxoglutarate <=> Phenylpyruvate + L-Glutamate (R00694, EC 2.6.1.1, 2.6.1.9). Catalysed by aspartate aminotransferase: F1728_21775, F1728_26440; histidinol-phosphate aminotransferase: hisC.

[Formaldehyde assimilation, ribulose monophosphate pathway (module M00345, partly present)]
1. D-Ribulose 5-phosphate + Formaldehyde <=> D-arabino-Hex-3-ulose 6-phosphate (R05338, EC 4.1.2.43). Catalysed by 3-hexulose-6-phosphate synthase: F1728_15900.
2. D-arabino-Hex-3-ulose 6-phosphate <=> D-Fructose 6-phosphate. Reaction R05339. No gene is listed for this step.
3. D-Fructose 6-phosphate <=> D-Fructose 1,6-bisphosphate. ATP + D-Fructose 6-phosphate <=> ADP + D-Fructose 1,6-bisphosphate (R00756, EC 2.7.1.11). Catalysed by ATP-dependent phosphofructokinase / diphosphate-dependent phosphofructokinase: F1728_02870, F1728_12380, F1728_30825.
4. D-Fructose 1,6-bisphosphate <=> D-Glyceraldehyde 3-phosphate. D-Fructose 1,6-bisphosphate <=> Glycerone phosphate + D-Glyceraldehyde 3-phosphate (R01068, EC 4.1.2.13). Catalysed by fructose-bisphosphate aldolase, class I: F1728_23590; fructose-bisphosphate aldolase, class II: fbaA (F1728_09525); fructose-bisphosphate aldolase, class I: F1728_15280.

[Isoleucine biosynthesis, pyruvate => 2-oxobutanoate (module M00535, partly present)]
1. Pyruvate => (R)-2-Methylmalate. Reaction R07399. No gene is listed for this step.
2. (R)-2-Methylmalate => 2-Methylmaleate. (R)-2-Methylmalate <=> 2-Methylmaleate + H2O (R03896, EC 4.2.1.35). Catalysed by 3-isopropylmalate/(R)-2-methylmalate dehydratase large subunit: leuC (F1728_30145); 3-isopropylmalate/(R)-2-methylmalate dehydratase small subunit: leuD (F1728_30140).
3. 2-Methylmaleate => D-erythro-3-Methylmalate. 2-Methylmaleate + H2O <=> D-erythro-3-Methylmalate (R03898, EC 4.2.1.35). Catalysed by 3-isopropylmalate/(R)-2-methylmalate dehydratase large subunit: leuC; 3-isopropylmalate/(R)-2-methylmalate dehydratase small subunit: leuD.
4. D-erythro-3-Methylmalate => 2-Oxobutanoate. 2-Oxobutanoate + CO2 + NADH + H+ <=> D-erythro-3-Methylmalate + NAD+ (R00994, EC 1.1.1.85). Catalysed by 3-isopropylmalate dehydrogenase: leuB (F1728_30615).

[Serine biosynthesis, glycerate-3P => serine (module M00020, partly present)]
1. 3-Phospho-D-glycerate <=> 3-Phosphonooxypyruvate. 3-Phospho-D-glycerate + NAD+ <=> 3-Phosphonooxypyruvate + NADH + H+ (R01513, EC 1.1.1.95). Catalysed by D-3-phosphoglycerate dehydrogenase / 2-oxoglutarate reductase: F1728_12150, F1728_23250.
2. 3-Phosphonooxypyruvate <=> O-Phospho-L-serine. O-Phospho-L-serine + 2-Oxoglutarate <=> 3-Phosphonooxypyruvate + L-Glutamate (R04173, EC 2.6.1.52). Catalysed by phosphoserine aminotransferase: serC (F1728_28810).
3. O-Phospho-L-serine => L-Serine. Reaction R00582. No gene is listed for this step.

[Further reactions]
- N-Succinyl-2-L-amino-6-oxoheptanedioate => N-Succinyl-LL-2,6-diaminoheptanedioate. N-Succinyl-LL-2,6-diaminoheptanedioate + 2-Oxoglutarate <=> N-Succinyl-2-L-amino-6-oxoheptanedioate + L-Glutamate (R04475, EC 2.6.1.17). Catalysed by acetylornithine/N-succinyldiaminopimelate aminotransferase: F1728_22825.
- N-Acetyl-L-citrulline => L-Citrulline. N-Acetyl-L-citrulline + H2O <=> Acetate + L-Citrulline (R09107, EC 3.5.1.16). Catalysed by acetylornithine deacetylase: F1728_01750.
- L-Threonine => 2-Oxobutanoate. L-Threonine <=> 2-Oxobutanoate + Ammonia (R00996, EC 4.3.1.19). Catalysed by threonine dehydratase: F1728_20270.
- L-Methionine => S-Adenosyl-L-methionine. Orthophosphate + Diphosphate + S-Adenosyl-L-methionine <=> ATP + L-Methionine + H2O (R00177, EC 2.5.1.6). Catalysed by S-adenosylmethionine synthetase: F1728_04005, F1728_26525.
- S-Adenosyl-L-homocysteine => S-Ribosyl-L-homocysteine. S-Adenosyl-L-homocysteine + H2O <=> S-Ribosyl-L-homocysteine + Adenine (R00194, EC 3.2.2.9). Catalysed by adenosylhomocysteine nucleosidase: F1728_28815.
- O-Phospho-L-homoserine => L-Threonine. O-Phospho-L-homoserine + H2O <=> L-Threonine + Orthophosphate (R01466, EC 4.2.3.1). Catalysed by threonine synthase: F1728_06075, F1728_07235, thrC (F1728_15880).
- 3-(4-Hydroxyphenyl)pyruvate => L-Tyrosine. L-Tyrosine + 2-Oxoglutarate <=> 3-(4-Hydroxyphenyl)pyruvate + L-Glutamate (R00734, EC 2.6.1.1, 2.6.1.9). Catalysed by aspartate aminotransferase: F1728_21775, F1728_26440; histidinol-phosphate aminotransferase: hisC.
- L-Arogenate => L-Phenylalanine. L-Arogenate <=> L-Phenylalanine + H2O + CO2 (R00691, EC 4.2.1.51). Catalysed by chorismate mutase / prephenate dehydratase: pheA.
- D-Ribose 5-phosphate => 5-Phospho-alpha-D-ribose 1-diphosphate. ATP + D-Ribose 5-phosphate <=> AMP + 5-Phospho-alpha-D-ribose 1-diphosphate (R01049, EC 2.7.6.1). Catalysed by ribose-phosphate pyrophosphokinase: F1728_23325, F1728_28805.
- L-Aspartate 4-semialdehyde => L-2,4-Diaminobutanoate. L-Glutamate + L-Aspartate 4-semialdehyde <=> 2-Oxoglutarate + L-2,4-Diaminobutanoate (R06977, EC 2.6.1.76). Catalysed by diaminobutyrate-2-oxoglutarate transaminase: ectB (F1728_22035).
- Pyruvate => Oxaloacetate. ATP + Pyruvate + HCO3- <=> ADP + Orthophosphate + Oxaloacetate (R00344, EC 6.4.1.1). Catalysed by pyruvate carboxylase: F1728_21610.
- 3-Methyl-2-oxobutanoic acid => alpha-Isopropylmalate. alpha-Isopropylmalate + CoA <=> Acetyl-CoA + 3-Methyl-2-oxobutanoic acid + H2O (R01213, EC 2.3.3.13). Catalysed by 2-isopropylmalate synthase: F1728_03960, F1728_26075, F1728_27905.
- alpha-Isopropylmalate => (2R,3S)-3-Isopropylmalate. (2R,3S)-3-Isopropylmalate <=> alpha-Isopropylmalate (R10170, EC 4.2.1.33). Catalysed by 3-isopropylmalate/(R)-2-methylmalate dehydratase large subunit: leuC; 3-isopropylmalate/(R)-2-methylmalate dehydratase small subunit: leuD.
- (2R,3S)-3-Isopropylmalate => 4-Methyl-2-oxopentanoate. (2R,3S)-3-Isopropylmalate + NAD+ <=> 4-Methyl-2-oxopentanoate + CO2 + NADH + H+ (R10052, EC 1.1.1.85). Catalysed by 3-isopropylmalate dehydrogenase: leuB.
- L-Aspartate <=> Oxaloacetate. L-Aspartate + 2-Oxoglutarate <=> Oxaloacetate + L-Glutamate (R00355, EC 2.6.1.1). Catalysed by aspartate aminotransferase: F1728_21775, F1728_26440.
- L-Aspartate => L-Asparagine. ATP + L-Aspartate + L-Glutamine + H2O <=> AMP + Diphosphate + L-Asparagine + L-Glutamate (R00578, EC 6.3.5.4). Catalysed by asparagine synthase (glutamine-hydrolysing): asnB (F1728_00510), asnB (F1728_06190), asnB (F1728_21380), F1728_30210.
- L-Glutamate => L-Glutamine. ATP + L-Glutamate + Ammonia <=> ADP + Orthophosphate + L-Glutamine (R00253, EC 6.3.1.2). Catalysed by glutamine synthetase: F1728_10685, glnA (F1728_11445), glnT (F1728_20070), F1728_20960, glnA (F1728_25995).
- L-Glutamine => L-Glutamate. 2 L-Glutamate + NADP+ <=> L-Glutamine + 2-Oxoglutarate + NADPH + H+ (R00114, EC 1.4.1.13). Catalysed by glutamate synthase (NADPH) large chain: gltB (F1728_09945); glutamate synthase (NADPH) small chain: F1728_09940.
- L-Threonine <=> Glycine. L-Threonine <=> Glycine + Acetaldehyde (R00751, EC 4.1.2.48). Catalysed by threonine aldolase: F1728_03560.
- Glycine <=> L-Serine. 5,10-Methylenetetrahydrofolate + Glycine + H2O <=> Tetrahydrofolate + L-Serine (R00945, EC 2.1.2.1). Catalysed by glycine hydroxymethyltransferase: F1728_03140.
- L-Serine => Pyruvate. L-Serine <=> Pyruvate + Ammonia (R00220, EC 4.3.1.19). Catalysed by threonine dehydratase: F1728_20270.
- (S)-1-Pyrroline-5-carboxylate => L-Proline. L-Proline + NAD+ <=> (S)-1-Pyrroline-5-carboxylate + NADH + H+ (R01248, EC 1.5.1.2). Catalysed by pyrroline-5-carboxylate reductase: proC.
- O-Phospho-L-serine => L-Cysteine. O-Phospho-L-serine + Hydrogen sulfide <=> L-Cysteine + Orthophosphate (R07274, EC 2.5.1.47). Catalysed by cysteine synthase: cysK.
- L-Histidinol => L-Histidine. L-Histidinol + 2 NAD+ + H2O <=> L-Histidine + 2 NADH + 2 H+ (R01158, EC 1.1.1.23). Catalysed by histidinol dehydrogenase: hisD.
- L-Leucine <=> 4-Methyl-2-oxopentanoate. L-Leucine + 2-Oxoglutarate <=> 4-Methyl-2-oxopentanoate + L-Glutamate (R01090, EC 2.6.1.42). Catalysed by branched-chain amino acid aminotransferase: ilvE, F1728_25840, F1728_30780.

[Modules complete in this genome]
- Lysine biosynthesis, DAP aminotransferase pathway, aspartate => lysine (M00527)
- Valine/isoleucine biosynthesis, pyruvate => valine / 2-oxobutanoate => isoleucine (M00019)
- Cysteine biosynthesis, serine => cysteine (M00021)
- Shikimate pathway, phosphoenolpyruvate + erythrose-4P => chorismate (M00022)
- Tryptophan biosynthesis, chorismate => tryptophan (M00023)
- Ornithine biosynthesis, glutamate => ornithine (M00028)
- Ectoine biosynthesis, aspartate => ectoine (M00033)
- Citrate cycle, first carbon oxidation, oxaloacetate => 2-oxoglutarate (M00010)
- Glycolysis, core module involving three-carbon compounds (M00002)
- PRPP biosynthesis, ribose-5P => PRPP (M00005)
- Pentose phosphate pathway, non-oxidative phase, fructose-6P => ribose-5P (M00007)
- Proline biosynthesis, glutamate => proline (M00015)
- Isoleucine biosynthesis, threonine => 2-oxobutanoate => isoleucine (M00570)
- Leucine biosynthesis, 2-oxoisovalerate => 2-oxoisocaproate (M00432)
- Arginine biosynthesis, ornithine => arginine (M00844)
